CARNITINE SHUTTLE in an organism or community that the file does not name
Subsystem of reduced_model_S1 (LewisLabUCSD/iCHO3K), a genome-scale metabolic model of an organism or community that the file does not name. It holds 3 reactions and 2 genes.

reaction | equation | compartment | EC | gene rule | PMID
C8CRNt: C8:0 acylcarnitine transport to mitochondria | octanoyl carnitine [cytosol] → octanoyl carnitine [mitochondrion] | several | - | Slc25a20 | -
CSNATr: carnitine O-acetyltransferase | acetyl-coa + l-carnitine ⇌ coenzyme a + o acetylcarnitine c9h17no4 | cytosol | 2.3.1.7 | Crat | -
MALCRNt: Malonyl carnitine transport into mitochondria | Malonylcarnitine [cytosol] → Malonylcarnitine [mitochondrion] | several | - | Slc25a20 | -